One subsystem of 1585.34 (Tjmoutinho/Lactobacillus), a genome-scale metabolic model of Lactobacillus delbrueckii subsp. bulgaricus: 6 reactions and 3 genes.
The model file names no subsystems; reactions are grouped by the subsystem or pathway that their identifiers have in BiGG, VMH, KEGG or MetaCyc, so a group may be only a fragment of its pathway.

- H2O + Taurochenodeoxycholate ⇌ Taurine + Chenodiol in the cytosol. chenodeoxycholoyltaurine amidohydrolase (EC 3.5.1.24, 3.5.1.74), encoded by 1585__SBML_DOTSBML_DOT__peg.201 or 1585__SBML_DOTSBML_DOT__peg.422.
- H2O + Taurocholate ⇌ Taurine + Cholate in the cytosol. Taurocholate amidohydrolase (EC 3.5.1.24), encoded by 1585__SBML_DOTSBML_DOT__peg.201 or 1585__SBML_DOTSBML_DOT__peg.422.
- H2O + Glycocholate ⇌ Glycine + Cholate in the cytosol. Glycocholate amidohydrolase (EC 3.5.1.24), encoded by 1585__SBML_DOTSBML_DOT__peg.201 or 1585__SBML_DOTSBML_DOT__peg.422.
- H2O + Glycochenodeoxycholate ⇌ Glycine + Chenodiol in the cytosol. Glycochenodeoxycholate amidohydrolase (EC 3.5.1.24), encoded by 1585__SBML_DOTSBML_DOT__peg.201 or 1585__SBML_DOTSBML_DOT__peg.422.
- Propionyl-CoA + Choloyl-CoA ⇌ CoA + 3alpha,7alpha,12alpha-Trihydroxy-5beta-24-oxocholestanoyl-CoA in the cytosol. 3alpha,7alpha,12alpha-trihydroxy-5beta-cholanoyl-CoA:propanoyl-CoA C-acyltransferase (EC 2.3.1.176), encoded by 1585__SBML_DOTSBML_DOT__peg.1130.
- Propionyl-CoA + Chenodeoxycholoyl-CoA ⇌ CoA + 3alpha,7alpha-Dihydroxy-5beta-24-oxocholestanoyl-CoA in the cytosol. Propanoyl-CoA:acetyl-CoA C-acyltransferase (EC 2.3.1.176), encoded by 1585__SBML_DOTSBML_DOT__peg.1130.

Genes: 1585__SBML_DOTSBML_DOT__peg.201, 1585__SBML_DOTSBML_DOT__peg.422, 1585__SBML_DOTSBML_DOT__peg.1130

Subsystem: Primary bile acid biosynthesis